A KEGG organism pathway
Organism: Thermoleptolyngbya oregonensis (Prokaryotes > Bacteria > Cyanobacteriota > Thermoleptolyngbya)
Derived from the reference map by orthology, which does not show that the pathway is active here.

## Reaction sequence 1
(1) Pyruvate => (S)-2-Acetolactate. (S)-2-Acetolactate + CO2 <=> 2 Pyruvate (R00226, EC 2.2.1.6). Catalysed by acetolactate synthase I/II/III large subunit: HNI00_07835, ilvB (HNI00_18895); acetolactate synthase I/III small subunit: ilvN (HNI00_03245).
(2) (S)-2-Acetolactate <=> 3-Hydroxy-3-methyl-2-oxobutanoic acid (R05071, EC 1.1.1.86). Catalysed by ketol-acid reductoisomerase: ilvC (HNI00_18785).
(3) 3-Hydroxy-3-methyl-2-oxobutanoic acid => (R)-2,3-Dihydroxy-3-methylbutanoate. (R)-2,3-Dihydroxy-3-methylbutanoate + NADP+ <=> 3-Hydroxy-3-methyl-2-oxobutanoic acid + NADPH + H+ (R04440, EC 1.1.1.86). Catalysed by ketol-acid reductoisomerase: ilvC.
Alternative to steps 2-3: (S)-2-Acetolactate => (R)-2,3-Dihydroxy-3-methylbutanoate. (R)-2,3-Dihydroxy-3-methylbutanoate + NADP+ <=> (S)-2-Acetolactate + NADPH + H+ (R04439, EC 1.1.1.86). Catalysed by ketol-acid reductoisomerase: ilvC.
(4) (R)-2,3-Dihydroxy-3-methylbutanoate => 3-Methyl-2-oxobutanoic acid. (R)-2,3-Dihydroxy-3-methylbutanoate <=> 3-Methyl-2-oxobutanoic acid + H2O (R04441, EC 4.2.1.9). Catalysed by dihydroxy-acid dehydratase: ilvD (HNI00_18835).
(5) 3-Methyl-2-oxobutanoic acid <=> L-Valine. L-Valine + 2-Oxoglutarate <=> 3-Methyl-2-oxobutanoic acid + L-Glutamate (R01214, EC 2.6.1.42). Catalysed by branched-chain amino acid aminotransferase: HNI00_02155.
(6) New starting compound: 2-Oxobutanoate => (S)-2-Aceto-2-hydroxybutanoate. Pyruvate + 2-Oxobutanoate <=> (S)-2-Aceto-2-hydroxybutanoate + CO2 (R08648, EC 2.2.1.6). Catalysed by acetolactate synthase I/II/III large subunit: HNI00_07835, ilvB; acetolactate synthase I/III small subunit: ilvN.
(7) (S)-2-Aceto-2-hydroxybutanoate <=> (R)-3-Hydroxy-3-methyl-2-oxopentanoate (R05069, EC 1.1.1.86). Catalysed by ketol-acid reductoisomerase: ilvC.
(8) (R)-3-Hydroxy-3-methyl-2-oxopentanoate => (R)-2,3-Dihydroxy-3-methylpentanoate. (R)-2,3-Dihydroxy-3-methylpentanoate + NADP+ <=> (R)-3-Hydroxy-3-methyl-2-oxopentanoate + NADPH + H+ (R05068, EC 1.1.1.86). Catalysed by ketol-acid reductoisomerase: ilvC.
(9) (R)-2,3-Dihydroxy-3-methylpentanoate => (S)-3-Methyl-2-oxopentanoic acid. (R)-2,3-Dihydroxy-3-methylpentanoate <=> (S)-3-Methyl-2-oxopentanoic acid + H2O (R05070, EC 4.2.1.9). Catalysed by dihydroxy-acid dehydratase: ilvD.
(10) (S)-3-Methyl-2-oxopentanoic acid <=> L-Isoleucine. L-Isoleucine + 2-Oxoglutarate <=> (S)-3-Methyl-2-oxopentanoic acid + L-Glutamate (R02199, EC 2.6.1.42). Catalysed by branched-chain amino acid aminotransferase: HNI00_02155.

## Reaction sequence 2
(1) L-Aspartate => 4-Phospho-L-aspartate. ATP + L-Aspartate <=> ADP + 4-Phospho-L-aspartate (R00480, EC 2.7.2.4). Catalysed by aspartate kinase: HNI00_09925.
(2) 4-Phospho-L-aspartate => L-Aspartate 4-semialdehyde. L-Aspartate 4-semialdehyde + Orthophosphate + NADP+ <=> 4-Phospho-L-aspartate + NADPH + H+ (R02291, EC 1.2.1.11). Catalysed by aspartate-semialdehyde dehydrogenase: HNI00_20000.
(3) L-Aspartate 4-semialdehyde => (2S,4S)-4-Hydroxy-2,3,4,5-tetrahydrodipicolinate. L-Aspartate 4-semialdehyde + Pyruvate <=> (2S,4S)-4-Hydroxy-2,3,4,5-tetrahydrodipicolinate + H2O (R10147, EC 4.3.3.7). Catalysed by 4-hydroxy-tetrahydrodipicolinate synthase: dapA (HNI00_19995).
(4) (2S,4S)-4-Hydroxy-2,3,4,5-tetrahydrodipicolinate => 2,3,4,5-Tetrahydrodipicolinate. 2,3,4,5-Tetrahydrodipicolinate + NAD+ + H2O <=> (2S,4S)-4-Hydroxy-2,3,4,5-tetrahydrodipicolinate + NADH + H+ (R04198, EC 1.17.1.8). Catalysed by 4-hydroxy-tetrahydrodipicolinate reductase: HNI00_06600. Alternatively: 2,3,4,5-Tetrahydrodipicolinate + NADP+ + H2O <=> (2S,4S)-4-Hydroxy-2,3,4,5-tetrahydrodipicolinate + NADPH + H+ (R04199, EC 1.17.1.8). Catalysed by 4-hydroxy-tetrahydrodipicolinate reductase: HNI00_06600.
(5) 2,3,4,5-Tetrahydrodipicolinate => LL-2,6-Diaminoheptanedioate. LL-2,6-Diaminoheptanedioate + 2-Oxoglutarate <=> 2,3,4,5-Tetrahydrodipicolinate + L-Glutamate + H2O (R07613, EC 2.6.1.83). Catalysed by LL-diaminopimelate aminotransferase: HNI00_15445, HNI00_16930.
(6) LL-2,6-Diaminoheptanedioate <=> meso-2,6-Diaminoheptanedioate (R02735, EC 5.1.1.7). Catalysed by diaminopimelate epimerase: HNI00_06330.
(7) meso-2,6-Diaminoheptanedioate => L-Lysine. meso-2,6-Diaminoheptanedioate <=> L-Lysine + CO2 (R00451, EC 4.1.1.20). Catalysed by diaminopimelate decarboxylase: HNI00_15300, lysA (HNI00_18770).

## Reaction sequence 3
(1) Glycerone phosphate <=> D-Glyceraldehyde 3-phosphate. D-Glyceraldehyde 3-phosphate <=> Glycerone phosphate (R01015, EC 5.3.1.1). Catalysed by triosephosphate isomerase (TIM): HNI00_10880.
(2) D-Glyceraldehyde 3-phosphate <=> 3-Phospho-D-glyceroyl phosphate. D-Glyceraldehyde 3-phosphate + Orthophosphate + NAD+ <=> 3-Phospho-D-glyceroyl phosphate + NADH + H+ (R01061, EC 1.2.1.12, 1.2.1.59). Catalysed by glyceraldehyde 3-phosphate dehydrogenase (phosphorylating): gap (HNI00_11575); glyceraldehyde-3-phosphate dehydrogenase (NAD(P)+) (phosphorylating): HNI00_05425. Alternatively: D-Glyceraldehyde 3-phosphate + Orthophosphate + NADP+ <=> 3-Phospho-D-glyceroyl phosphate + NADPH + H+ (R01063, EC 1.2.1.59). Catalysed by glyceraldehyde-3-phosphate dehydrogenase (NAD(P)+) (phosphorylating): HNI00_05425.
(3) 3-Phospho-D-glyceroyl phosphate <=> 3-Phospho-D-glycerate. ATP + 3-Phospho-D-glycerate <=> ADP + 3-Phospho-D-glyceroyl phosphate (R01512, EC 2.7.2.3). Catalysed by phosphoglycerate kinase: HNI00_08620.
(4) 3-Phospho-D-glycerate <=> 2-Phospho-D-glycerate. 2-Phospho-D-glycerate <=> 3-Phospho-D-glycerate (R01518, EC 5.4.2.11, 5.4.2.12). Catalysed by 2,3-bisphosphoglycerate-dependent phosphoglycerate mutase: HNI00_13540; 2,3-bisphosphoglycerate-independent phosphoglycerate mutase: HNI00_20595.
(5) 2-Phospho-D-glycerate <=> Phosphoenolpyruvate. 2-Phospho-D-glycerate <=> Phosphoenolpyruvate + H2O (R00658, EC 4.2.1.11). Catalysed by enolase 1/2/3: eno (HNI00_03235).
(6) Phosphoenolpyruvate => Pyruvate. ATP + Pyruvate <=> ADP + Phosphoenolpyruvate (R00200, EC 2.7.1.40). Catalysed by pyruvate kinase: pyk (HNI00_00555), pyk (HNI00_13535).

## Reaction sequence 4
(1) Chorismate => Anthranilate. Chorismate + Ammonia <=> Anthranilate + Pyruvate + H2O (R00985, EC 4.1.3.27). Catalysed by anthranilate synthase component I: HNI00_19350; anthranilate synthase component II: HNI00_09755. Alternatively: Chorismate + L-Glutamine <=> Anthranilate + Pyruvate + L-Glutamate (R00986, EC 4.1.3.27). Catalysed by anthranilate synthase component I: HNI00_19350; anthranilate synthase component II: HNI00_09755.
(2) Anthranilate => N-(5-Phospho-D-ribosyl)anthranilate. N-(5-Phospho-D-ribosyl)anthranilate + Diphosphate <=> Anthranilate + 5-Phospho-alpha-D-ribose 1-diphosphate (R01073, EC 2.4.2.18). Catalysed by anthranilate phosphoribosyltransferase: trpD (HNI00_16560).
(3) N-(5-Phospho-D-ribosyl)anthranilate <=> 1-(2-Carboxyphenylamino)-1-deoxy-D-ribulose 5-phosphate (R03509, EC 5.3.1.24). Catalysed by phosphoribosylanthranilate isomerase: HNI00_02880.
(4) 1-(2-Carboxyphenylamino)-1-deoxy-D-ribulose 5-phosphate => Indoleglycerol phosphate. 1-(2-Carboxyphenylamino)-1-deoxy-D-ribulose 5-phosphate <=> Indoleglycerol phosphate + CO2 + H2O (R03508, EC 4.1.1.48). Catalysed by indole-3-glycerol phosphate synthase: trpC (HNI00_19000).
(5) Indoleglycerol phosphate => L-Tryptophan. L-Serine + Indoleglycerol phosphate <=> L-Tryptophan + D-Glyceraldehyde 3-phosphate + H2O (R02722, EC 4.2.1.20). Catalysed by tryptophan synthase alpha chain: trpA (HNI00_04490); tryptophan synthase beta chain: trpB (HNI00_13980).

## Reaction sequence 5
(1) L-Aspartate => 4-Phospho-L-aspartate. Reaction R00480 (HNI00_09925), as in step 1 of reaction sequence 2.
(2) 4-Phospho-L-aspartate => L-Aspartate 4-semialdehyde. Reaction R02291 (HNI00_20000), as in step 2 of reaction sequence 2.
(3) L-Aspartate 4-semialdehyde => L-Homoserine. L-Homoserine + NAD+ <=> L-Aspartate 4-semialdehyde + NADH + H+ (R01773, EC 1.1.1.3). Catalysed by homoserine dehydrogenase: HNI00_13130. Alternatively: L-Homoserine + NADP+ <=> L-Aspartate 4-semialdehyde + NADPH + H+ (R01775, EC 1.1.1.3). Catalysed by homoserine dehydrogenase: HNI00_13130.
(4) L-Homoserine => O-Phospho-L-homoserine. ATP + L-Homoserine <=> ADP + O-Phospho-L-homoserine (R01771, EC 2.7.1.39). Catalysed by homoserine kinase: HNI00_05780.
(5) O-Phospho-L-homoserine => L-Threonine. O-Phospho-L-homoserine + H2O <=> L-Threonine + Orthophosphate (R01466, EC 4.2.3.1). Catalysed by threonine synthase: HNI00_00080, HNI00_14690.

## Reaction sequence 6
(1) L-Glutamate => N-Acetyl-L-glutamate. Acetyl-CoA + L-Glutamate <=> CoA + N-Acetyl-L-glutamate (R00259, EC 2.3.1.1). Catalysed by glutamate N-acetyltransferase / amino-acid N-acetyltransferase: argJ (HNI00_08805).
(2) N-Acetyl-L-glutamate => N-Acetyl-L-glutamate 5-phosphate. ATP + N-Acetyl-L-glutamate <=> ADP + N-Acetyl-L-glutamate 5-phosphate (R02649, EC 2.7.2.8). Catalysed by acetylglutamate kinase: argB (HNI00_05900).
(3) N-Acetyl-L-glutamate 5-phosphate => N-Acetyl-L-glutamate 5-semialdehyde. N-Acetyl-L-glutamate 5-semialdehyde + Orthophosphate + NADP+ <=> N-Acetyl-L-glutamate 5-phosphate + NADPH + H+ (R03443, EC 1.2.1.38). Catalysed by N-acetyl-gamma-glutamyl-phosphate reductase: HNI00_19245.
(4) N-Acetyl-L-glutamate 5-semialdehyde => N-Acetylornithine. N-Acetylornithine + 2-Oxoglutarate <=> N-Acetyl-L-glutamate 5-semialdehyde + L-Glutamate (R02283, EC 2.6.1.11). Catalysed by acetylornithine/N-succinyldiaminopimelate aminotransferase: HNI00_10740.
(5) N-Acetylornithine => L-Ornithine. N-Acetylornithine + L-Glutamate <=> L-Ornithine + N-Acetyl-L-glutamate (R02282, EC 2.3.1.35). Catalysed by glutamate N-acetyltransferase / amino-acid N-acetyltransferase: argJ.

## Reaction sequence 7
(1) D-Fructose 6-phosphate + D-Glyceraldehyde 3-phosphate <=> D-Erythrose 4-phosphate + D-Xylulose 5-phosphate (R01067, EC 2.2.1.1). Catalysed by transketolase: tkt (HNI00_10040).
(2) D-Erythrose 4-phosphate + D-Fructose 6-phosphate <=> Sedoheptulose 7-phosphate + D-Glyceraldehyde 3-phosphate. Sedoheptulose 7-phosphate + D-Glyceraldehyde 3-phosphate <=> D-Erythrose 4-phosphate + D-Fructose 6-phosphate (R08575, EC 2.2.1.2). Catalysed by transaldolase: HNI00_08625.
(3) Sedoheptulose 7-phosphate + D-Glyceraldehyde 3-phosphate <=> D-Ribose 5-phosphate + D-Xylulose 5-phosphate (R01641, EC 2.2.1.1). Catalysed by transketolase: tkt.
(4) D-Xylulose 5-phosphate <=> D-Ribulose 5-phosphate. D-Ribulose 5-phosphate <=> D-Xylulose 5-phosphate (R01529, EC 5.1.3.1). Catalysed by ribulose-phosphate 3-epimerase: HNI00_17465.
(5) D-Ribulose 5-phosphate <=> D-Ribose 5-phosphate. D-Ribose 5-phosphate <=> D-Ribulose 5-phosphate (R01056, EC 5.3.1.6). Catalysed by ribose 5-phosphate isomerase A: rpiA (HNI00_09055).

## Reaction sequence 8
(1) Oxaloacetate + Acetyl-CoA => Citrate. Citrate + CoA <=> Acetyl-CoA + H2O + Oxaloacetate (R00351, EC 2.3.3.1, 2.3.3.5). Catalysed by citrate synthase: HNI00_19745.
(2) Citrate => Isocitrate. Citrate <=> cis-Aconitate + H2O (R01325, EC 4.2.1.3). Catalysed by aconitate hydratase 2 / 2-methylisocitrate dehydratase: acnB (HNI00_19675). Then: Isocitrate <=> cis-Aconitate + H2O (R01900, EC 4.2.1.3). Catalysed by aconitate hydratase 2 / 2-methylisocitrate dehydratase: acnB. Alternatively: Citrate <=> Isocitrate (R01324, EC 4.2.1.3). Catalysed by aconitate hydratase 2 / 2-methylisocitrate dehydratase: acnB.
(3) Isocitrate => 2-Oxoglutarate. Isocitrate + NADP+ <=> Oxalosuccinate + NADPH + H+ (R01899, EC 1.1.1.42). Catalysed by isocitrate dehydrogenase: HNI00_19955. Then: Oxalosuccinate <=> 2-Oxoglutarate + CO2 (R00268, EC 1.1.1.42). Catalysed by isocitrate dehydrogenase: HNI00_19955. Alternatively: Isocitrate + NADP+ <=> 2-Oxoglutarate + CO2 + NADPH + H+ (R00267, EC 1.1.1.42). Catalysed by isocitrate dehydrogenase: HNI00_19955.

## Reaction sequence 9
(1) L-Glutamate => L-Glutamyl 5-phosphate. ATP + L-Glutamate <=> ADP + L-Glutamyl 5-phosphate (R00239, EC 2.7.2.11). Catalysed by glutamate 5-kinase: proB (HNI00_08735).
(2) L-Glutamyl 5-phosphate => L-Glutamate 5-semialdehyde. L-Glutamate 5-semialdehyde + Orthophosphate + NADP+ <=> L-Glutamyl 5-phosphate + NADPH + H+ (R03313, EC 1.2.1.41). Catalysed by glutamate-5-semialdehyde dehydrogenase: HNI00_14845, HNI00_21410.
(3) L-Glutamate 5-semialdehyde => (S)-1-Pyrroline-5-carboxylate. L-Glutamate 5-semialdehyde <=> (S)-1-Pyrroline-5-carboxylate + H2O (R03314). Non-enzymatic.
(4) (S)-1-Pyrroline-5-carboxylate => L-Proline. L-Proline + NADP+ <=> (S)-1-Pyrroline-5-carboxylate + NADPH + H+ (R01251, EC 1.5.1.2). Catalysed by pyrroline-5-carboxylate reductase: proC (HNI00_05390).

## Reaction sequence 10
(1) Carbamoyl phosphate + L-Ornithine => L-Citrulline. Carbamoyl phosphate + L-Ornithine <=> Orthophosphate + L-Citrulline (R01398, EC 2.1.3.3). Catalysed by ornithine carbamoyltransferase: argF (HNI00_05060).
(2) L-Citrulline + L-Aspartate => N-(L-Arginino)succinate. ATP + L-Citrulline + L-Aspartate <=> AMP + Diphosphate + N-(L-Arginino)succinate (R01954, EC 6.3.4.5). Catalysed by argininosuccinate synthase: argG (HNI00_02555).
(3) N-(L-Arginino)succinate => L-Arginine + Fumarate. N-(L-Arginino)succinate <=> Fumarate + L-Arginine (R01086, EC 4.3.2.1). Catalysed by argininosuccinate lyase: argH (HNI00_12650).

## Reaction sequence 11
(1) L-Serine => O-Acetyl-L-serine. L-Serine + Acetyl-CoA <=> O-Acetyl-L-serine + CoA (R00586, EC 2.3.1.30). Catalysed by serine O-acetyltransferase: HNI00_03790, HNI00_04145, cysE (HNI00_05635).
(2) O-Acetyl-L-serine + Hydrogen sulfide => L-Cysteine. O-Acetyl-L-serine + Hydrogen sulfide <=> L-Cysteine + Acetate (R00897, EC 2.5.1.47). Catalysed by cysteine synthase: cysK (HNI00_01755), HNI00_09265.

## Reaction sequence 12 (genes listed for only part of it)
(1) 5-Phospho-alpha-D-ribose 1-diphosphate => 1-(5-Phospho-D-ribosyl)-ATP. 1-(5-Phospho-D-ribosyl)-ATP + Diphosphate <=> ATP + 5-Phospho-alpha-D-ribose 1-diphosphate (R01071, EC 2.4.2.17). Catalysed by ATP phosphoribosyltransferase: HNI00_18975; ATP phosphoribosyltransferase regulatory subunit: HNI00_06695.
(2) 1-(5-Phospho-D-ribosyl)-ATP => Phosphoribosyl-AMP. 1-(5-Phospho-D-ribosyl)-ATP + H2O <=> Phosphoribosyl-AMP + Diphosphate (R04035, EC 3.6.1.31). Catalysed by phosphoribosyl-AMP cyclohydrolase / phosphoribosyl-ATP pyrophosphohydrolase: HNI00_04635.
(3) Phosphoribosyl-AMP => 5-(5-Phospho-D-ribosylaminoformimino)-1-(5-phosphoribosyl)-imidazole-4-carboxamide. Phosphoribosyl-AMP + H2O <=> 5-(5-Phospho-D-ribosylaminoformimino)-1-(5-phosphoribosyl)-imidazole-4-carboxamide (R04037, EC 3.5.4.19). Catalysed by phosphoribosyl-AMP cyclohydrolase / phosphoribosyl-ATP pyrophosphohydrolase: HNI00_04635.
(4) 5-(5-Phospho-D-ribosylaminoformimino)-1-(5-phosphoribosyl)-imidazole-4-carboxamide <=> N-(5'-Phospho-D-1'-ribulosylformimino)-5-amino-1-(5''-phospho-D-ribosyl)-4-imidazolecarboxamide (R04640, EC 5.3.1.16). Catalysed by phosphoribosylformimino-5-aminoimidazole carboxamide ribotide isomerase: hisA (HNI00_11545).
(5) N-(5'-Phospho-D-1'-ribulosylformimino)-5-amino-1-(5''-phospho-D-ribosyl)-4-imidazolecarboxamide => D-erythro-1-(Imidazol-4-yl)glycerol 3-phosphate. N-(5'-Phospho-D-1'-ribulosylformimino)-5-amino-1-(5''-phospho-D-ribosyl)-4-imidazolecarboxamide + L-Glutamine <=> D-erythro-1-(Imidazol-4-yl)glycerol 3-phosphate + 1-(5'-Phosphoribosyl)-5-amino-4-imidazolecarboxamide + L-Glutamate (R04558, EC 4.3.2.10). Catalysed by imidazole glycerol-phosphate synthase subunit HisF: hisF (HNI00_10975); imidazole glycerol-phosphate synthase subunit HisH: hisH (HNI00_19060).
(6) D-erythro-1-(Imidazol-4-yl)glycerol 3-phosphate => 3-(Imidazol-4-yl)-2-oxopropyl phosphate. D-erythro-1-(Imidazol-4-yl)glycerol 3-phosphate <=> 3-(Imidazol-4-yl)-2-oxopropyl phosphate + H2O (R03457, EC 4.2.1.19). Catalysed by imidazoleglycerol-phosphate dehydratase: hisB (HNI00_02490).
(7) 3-(Imidazol-4-yl)-2-oxopropyl phosphate => L-Histidinol phosphate. L-Histidinol phosphate + 2-Oxoglutarate <=> 3-(Imidazol-4-yl)-2-oxopropyl phosphate + L-Glutamate (R03243, EC 2.6.1.9). Catalysed by histidinol-phosphate aminotransferase: HNI00_15305.
(8) L-Histidinol phosphate => L-Histidinol. Reaction R03013. No gene is listed for this step.
(9) L-Histidinol => L-Histidinal. L-Histidinol + NAD+ <=> L-Histidinal + NADH + H+ (R03012, EC 1.1.1.23). Catalysed by histidinol dehydrogenase: hisD (HNI00_08885).
(10) L-Histidinal => L-Histidine. L-Histidinal + H2O + NAD+ <=> L-Histidine + NADH + H+ (R01163, EC 1.1.1.23). Catalysed by histidinol dehydrogenase: hisD.

## Reaction sequence 13 (genes listed for only part of it)
(1) L-Aspartate => 4-Phospho-L-aspartate. Reaction R00480 (HNI00_09925), as in step 1 of reaction sequence 2.
(2) 4-Phospho-L-aspartate => L-Aspartate 4-semialdehyde. Reaction R02291 (HNI00_20000), as in step 2 of reaction sequence 2.
(3) L-Aspartate 4-semialdehyde => L-Homoserine. Reaction R01773 (HNI00_13130), as in step 3 of reaction sequence 5. Alternatively: Reaction R01775 (HNI00_13130), as in step 3 of reaction sequence 5.
(4) L-Homoserine => O-Succinyl-L-homoserine. Succinyl-CoA + L-Homoserine <=> CoA + O-Succinyl-L-homoserine (R01777, EC 2.3.1.46). Catalysed by homoserine O-acetyltransferase/O-succinyltransferase: HNI00_13435.
(5) O-Succinyl-L-homoserine => L-Cystathionine. Reaction R03260. No gene is listed for this step.
(6) From the product of step 3: L-Homoserine => O-Phospho-L-homoserine. Reaction R01771 (HNI00_05780), as in step 4 of reaction sequence 5.
(7) O-Phospho-L-homoserine => L-Cystathionine. Reaction R13363. No gene is listed for this step.
(8) L-Cystathionine => L-Homocysteine. Reaction R01286. No gene is listed for this step.
(9) L-Homocysteine => L-Methionine. 5-Methyltetrahydrofolate + L-Homocysteine <=> Tetrahydrofolate + L-Methionine (R00946, EC 2.1.1.13). Catalysed by 5-methyltetrahydrofolate--homocysteine methyltransferase: metH (HNI00_17615).

## Reaction sequence 14 (genes listed for only part of it)
(1) Phosphoenolpyruvate + D-Erythrose 4-phosphate => 2-Dehydro-3-deoxy-D-arabino-heptonate 7-phosphate. Phosphoenolpyruvate + D-Erythrose 4-phosphate + H2O <=> 2-Dehydro-3-deoxy-D-arabino-heptonate 7-phosphate + Orthophosphate (R01826, EC 2.5.1.54). Catalysed by 3-deoxy-7-phosphoheptulonate synthase: aroF (HNI00_08425), aroF (HNI00_11360).
(2) 2-Dehydro-3-deoxy-D-arabino-heptonate 7-phosphate => 3-Dehydroquinate. 2-Dehydro-3-deoxy-D-arabino-heptonate 7-phosphate <=> 3-Dehydroquinate + Orthophosphate (R03083, EC 4.2.3.4). Catalysed by 3-dehydroquinate synthase: HNI00_15640.
(3) 3-Dehydroquinate => 3-Dehydroshikimate. 3-Dehydroquinate <=> 3-Dehydroshikimate + H2O (R03084, EC 4.2.1.10). Catalysed by 3-dehydroquinate dehydratase II: aroQ (HNI00_02955).
(4) 3-Dehydroshikimate => Shikimate. Reaction R02413. No gene is listed for this step.
(5) Shikimate => Shikimate 3-phosphate. ATP + Shikimate <=> ADP + Shikimate 3-phosphate (R02412, EC 2.7.1.71). Catalysed by shikimate kinase: HNI00_20950.
(6) Shikimate 3-phosphate => 5-O-(1-Carboxyvinyl)-3-phosphoshikimate. Phosphoenolpyruvate + Shikimate 3-phosphate <=> Orthophosphate + 5-O-(1-Carboxyvinyl)-3-phosphoshikimate (R03460, EC 2.5.1.19). Catalysed by 3-phosphoshikimate 1-carboxyvinyltransferase: aroA (HNI00_21405).
(7) 5-O-(1-Carboxyvinyl)-3-phosphoshikimate => Chorismate. 5-O-(1-Carboxyvinyl)-3-phosphoshikimate <=> Chorismate + Orthophosphate (R01714, EC 4.2.3.5). Catalysed by chorismate synthase: aroC (HNI00_00435).

## Reaction sequence 15
(1) Chorismate <=> Prephenate (R01715, EC 5.4.99.5). Catalysed by chorismate mutase: aroH (HNI00_07215).
(2) Prephenate => Phenylpyruvate. Prephenate <=> Phenylpyruvate + H2O + CO2 (R01373, EC 4.2.1.51). Catalysed by prephenate dehydratase: pheA (HNI00_08935).
(3) Phenylpyruvate => L-Phenylalanine. L-Phenylalanine + 2-Oxoglutarate <=> Phenylpyruvate + L-Glutamate (R00694, EC 2.6.1.1, 2.6.1.9). Catalysed by aspartate aminotransferase: HNI00_01705; histidinol-phosphate aminotransferase: HNI00_15305.

## Reaction sequence 16 (genes listed for only part of it)
(1) Pyruvate => (R)-2-Methylmalate. Reaction R07399. No gene is listed for this step.
(2) (R)-2-Methylmalate => 2-Methylmaleate. (R)-2-Methylmalate <=> 2-Methylmaleate + H2O (R03896, EC 4.2.1.35). Catalysed by 3-isopropylmalate/(R)-2-methylmalate dehydratase large subunit: leuC (HNI00_21705); 3-isopropylmalate/(R)-2-methylmalate dehydratase small subunit: HNI00_21690.
(3) 2-Methylmaleate => D-erythro-3-Methylmalate. 2-Methylmaleate + H2O <=> D-erythro-3-Methylmalate (R03898, EC 4.2.1.35). Catalysed by 3-isopropylmalate/(R)-2-methylmalate dehydratase large subunit: leuC; 3-isopropylmalate/(R)-2-methylmalate dehydratase small subunit: HNI00_21690.
(4) D-erythro-3-Methylmalate => 2-Oxobutanoate. 2-Oxobutanoate + CO2 + NADH + H+ <=> D-erythro-3-Methylmalate + NAD+ (R00994, EC 1.1.1.85). Catalysed by 3-isopropylmalate dehydrogenase: leuB (HNI00_18530).

## Further reactions
N-Succinyl-2-L-amino-6-oxoheptanedioate => N-Succinyl-LL-2,6-diaminoheptanedioate. N-Succinyl-LL-2,6-diaminoheptanedioate + 2-Oxoglutarate <=> N-Succinyl-2-L-amino-6-oxoheptanedioate + L-Glutamate (R04475, EC 2.6.1.17). Catalysed by acetylornithine/N-succinyldiaminopimelate aminotransferase: HNI00_10740.
L-Methionine => S-Adenosyl-L-methionine. Orthophosphate + Diphosphate + S-Adenosyl-L-methionine <=> ATP + L-Methionine + H2O (R00177, EC 2.5.1.6). Catalysed by S-adenosylmethionine synthetase: HNI00_10925.
D-Fructose 1,6-bisphosphate <=> D-Glyceraldehyde 3-phosphate. D-Fructose 1,6-bisphosphate <=> Glycerone phosphate + D-Glyceraldehyde 3-phosphate (R01068, EC 4.1.2.13). Catalysed by fructose-bisphosphate aldolase, class II: fba (HNI00_17810).
3-Phospho-D-glycerate <=> 3-Phosphonooxypyruvate. 3-Phospho-D-glycerate + NAD+ <=> 3-Phosphonooxypyruvate + NADH + H+ (R01513, EC 1.1.1.95). Catalysed by D-3-phosphoglycerate dehydrogenase / 2-oxoglutarate reductase: HNI00_09610.
3-(4-Hydroxyphenyl)pyruvate => L-Tyrosine. L-Tyrosine + 2-Oxoglutarate <=> 3-(4-Hydroxyphenyl)pyruvate + L-Glutamate (R00734, EC 2.6.1.1, 2.6.1.9). Catalysed by aspartate aminotransferase: HNI00_01705; histidinol-phosphate aminotransferase: HNI00_15305.
L-Arogenate => L-Phenylalanine. L-Arogenate <=> L-Phenylalanine + H2O + CO2 (R00691, EC 4.2.1.51). Catalysed by prephenate dehydratase: pheA.
D-Ribose 5-phosphate => 5-Phospho-alpha-D-ribose 1-diphosphate. ATP + D-Ribose 5-phosphate <=> AMP + 5-Phospho-alpha-D-ribose 1-diphosphate (R01049, EC 2.7.6.1). Catalysed by ribose-phosphate pyrophosphokinase: HNI00_03040.
3-Methyl-2-oxobutanoic acid => alpha-Isopropylmalate. alpha-Isopropylmalate + CoA <=> Acetyl-CoA + 3-Methyl-2-oxobutanoic acid + H2O (R01213, EC 2.3.3.13). Catalysed by 2-isopropylmalate synthase: HNI00_07020, cimA (HNI00_13205), HNI00_16360.
alpha-Isopropylmalate => (2R,3S)-3-Isopropylmalate. (2R,3S)-3-Isopropylmalate <=> alpha-Isopropylmalate (R10170, EC 4.2.1.33). Catalysed by 3-isopropylmalate/(R)-2-methylmalate dehydratase large subunit: leuC; 3-isopropylmalate/(R)-2-methylmalate dehydratase small subunit: HNI00_21690.
(2R,3S)-3-Isopropylmalate => 4-Methyl-2-oxopentanoate. (2R,3S)-3-Isopropylmalate + NAD+ <=> 4-Methyl-2-oxopentanoate + CO2 + NADH + H+ (R10052, EC 1.1.1.85). Catalysed by 3-isopropylmalate dehydrogenase: leuB.
L-Aspartate <=> Oxaloacetate. L-Aspartate + 2-Oxoglutarate <=> Oxaloacetate + L-Glutamate (R00355, EC 2.6.1.1). Catalysed by aspartate aminotransferase: HNI00_01705.
L-Glutamate => L-Glutamine. ATP + L-Glutamate + Ammonia <=> ADP + Orthophosphate + L-Glutamine (R00253, EC 6.3.1.2). Catalysed by glutamine synthetase: HNI00_01560, glnA (HNI00_05690), HNI00_15920, glnT (HNI00_17710), HNI00_18625, HNI00_19225.
L-Glutamine => L-Glutamate. 2 L-Glutamate + NADP+ <=> L-Glutamine + 2-Oxoglutarate + NADPH + H+ (R00114, EC 1.4.1.13). Catalysed by glutamate synthase (NADPH) small chain: gltD (HNI00_15980).
L-Threonine <=> Glycine. L-Threonine <=> Glycine + Acetaldehyde (R00751, EC 4.1.2.48). Catalysed by threonine aldolase: HNI00_10625.
Glycine <=> L-Serine. 5,10-Methylenetetrahydrofolate + Glycine + H2O <=> Tetrahydrofolate + L-Serine (R00945, EC 2.1.2.1). Catalysed by glycine hydroxymethyltransferase: HNI00_02725.
(S)-1-Pyrroline-5-carboxylate => L-Proline. L-Proline + NAD+ <=> (S)-1-Pyrroline-5-carboxylate + NADH + H+ (R01248, EC 1.5.1.2). Catalysed by pyrroline-5-carboxylate reductase: proC.
O-Phospho-L-serine => L-Cysteine. O-Phospho-L-serine + Hydrogen sulfide <=> L-Cysteine + Orthophosphate (R07274, EC 2.5.1.47). Catalysed by cysteine synthase: cysK, HNI00_09265.
L-Histidinol => L-Histidine. L-Histidinol + 2 NAD+ + H2O <=> L-Histidine + 2 NADH + 2 H+ (R01158, EC 1.1.1.23). Catalysed by histidinol dehydrogenase: hisD.
L-Leucine <=> 4-Methyl-2-oxopentanoate. L-Leucine + 2-Oxoglutarate <=> 4-Methyl-2-oxopentanoate + L-Glutamate (R01090, EC 2.6.1.42). Catalysed by branched-chain amino acid aminotransferase: HNI00_02155.

Name of this pathway: Biosynthesis of amino acids - Thermoleptolyngbya oregonensis
KEGG pathway tog01230
Class: Pathway map

This map presents a modular architecture of the biosynthesis pathways of twenty amino acids, which may be viewed as consisting of the core part and its extensions. The core part is the KEGG module for conversion of three-carbon compounds from glyceraldehyde-3P to pyruvate, together with the pathways around serine and glycine. This KEGG module is the most conserved one in the KEGG MODULE database and is found in almost all the completely sequenced genomes. The extensions are the pathways containing the reaction modules RM001, RM033, RM032, and RM002 for biosynthesis of branched-chain amino acids (left) and basic amino acids (bottom), and the pathways for biosynthesis of histidine and aromatic amino acids (top right). It is interesting to note that the so-called essential amino acids that cannot be synthesized in human and other organisms generally appear in these extensions. Furthermore, the bottom extension of basic amino acids appears to be most divergent containing multiple pathways for lysine biosynthesis and multiple gene sets for arginine biosynthesis.

## Modules complete in this genome
Lysine biosynthesis, DAP aminotransferase pathway, aspartate => lysine (M00527)
Valine/isoleucine biosynthesis, pyruvate => valine / 2-oxobutanoate => isoleucine (M00019)
Cysteine biosynthesis, serine => cysteine (M00021)
Tryptophan biosynthesis, chorismate => tryptophan (M00023)
Ornithine biosynthesis, glutamate => ornithine (M00028)
Citrate cycle, first carbon oxidation, oxaloacetate => 2-oxoglutarate (M00010)
Glycolysis, core module involving three-carbon compounds (M00002)
PRPP biosynthesis, ribose-5P => PRPP (M00005)
Pentose phosphate pathway, non-oxidative phase, fructose-6P => ribose-5P (M00007)
Proline biosynthesis, glutamate => proline (M00015)
Threonine biosynthesis, aspartate => homoserine => threonine (M00018)
Leucine biosynthesis, 2-oxoisovalerate => 2-oxoisocaproate (M00432)
Arginine biosynthesis, ornithine => arginine (M00844)
